322159.8.PATRIC.KEGGprot.bhi (csbl/cdifficile_diet_interactions): Glutathione metabolism
Organism: an organism or community that the file does not name
5 reactions and 6 genes.
The model file names no subsystems; reactions are grouped by the subsystem or pathway that their identifiers have in BiGG, VMH, KEGG or MetaCyc, so a group may be only a fragment of its pathway.
The model names genes by KEGG entries, such as llm:llmg_2331. These are probably homologs, not this organism's own genes.

- Oxidized glutathione + NADPH + H+ <=> 2 GSH + NADP in the cytosol. Glutathione Reductase (Nadph) (EC 1.6.4.2, 1.8.1.7), encoded by llm:llmg_2331 or ste:STER_0447.
- R-S-Cysteinylglycine + H2O <=> R-S-Alanine + Glycine in the cytosol. Cytosol Aminopeptidase (EC 3.4.11.1, 3.4.11.2, 3.4.11.23), encoded by stc:str1007.
- Cys-Gly + H2O <=> Glycine + L-Cysteine in the cytosol. L-cysteinylglycine dipeptidase (EC 3.4.11.1, 3.4.11.2, 3.4.11.23), encoded by stc:str1007.
- ATP + L-Glutamate + L-Cysteine => gamma-Glutamylcysteine + ADP + Phosphate + H+ in the cytosol. Gamma-Glutamylcysteine Synthetase (EC 6.3.2.2), encoded by sgy:Sgly_0924 or ste:STER_1379.
- NADP + Isocitrate => NADPH + CO2 + 2-Oxoglutarate in the cytosol. Isocitrate Dehydrogenase (Nadp+) (EC 1.1.1.42), encoded by ste:STER_1244.